Biosynthesis of various antibiotics - Methylophilus sp. DW102
KEGG pathway medz00998
Organism: Methylophilus sp. DW102 (Prokaryotes > Bacteria > Betaproteobacteria > Methylophilus)
The steps and any description are KEGG's general ones. This genome's genes are matched to them by orthology.
Only part of this genome's gene assignments is listed here.
Class: Metabolism > Biosynthesis of other secondary metabolites

Reactions
- Anthraniloyl-CoA => 2-Methylquinolin-4-ol. Anthraniloyl-CoA + 2 Malonyl-CoA <=> 2-Methylquinolin-4-ol + 3 CO2 + 3 CoA (R12049, EC 2.3.1.-). Catalysed by acyl carrier protein: acpP (MTDW_15240).
